S20_minglc_871_04-11-2021 (andreas-wagner-uzh/community-assembly-2022): Histidine metabolism
Organism: an organism or community that the file does not name
4 reactions.
The model file names no subsystems; reactions are grouped by the subsystem or pathway that their identifiers have in BiGG, VMH, KEGG or MetaCyc, so a group may be only a fragment of its pathway.

1. N-Formyl-L-aspartate amidohydrolase
   H2O + N-Formyl-L-aspartate → L-Aspartate + for  (cytosol)

2. beta-Alanyl-N(pai)-methyl-L-histidine hydrolase
   H2O + Anserine → ala-B + 1-Methylhistidine  (cytosol)

3. N-Formyl-L-glutamate amidohydrolase
   H2O + N-Formyl-L-glutamate → L-Glutamate + for  (cytosol)

4. L-Histidine ammonia-lyase
   L-Histidine → NH3 + Urocanate  (cytosol)